One subsystem of Path2Models BMID000000142608, a genome-scale metabolic model of Listeria monocytogenes 07PF0776: 15 reactions and 29 genes.
The model assigns no subsystems; reactions are grouped by the KEGG pathway of their KEGG reaction, so a group may be only a fragment of its pathway. Arrows are two-way because the pipeline did not curate directions.

1. D-fructose-1,6-bisphosphate D-glyceraldehyde-3-phosphate-lyase (glycerone-phosphate-forming), EC 4.1.2.13
   D-fructofuranose 1,6-bisphosphate(4-) <-> D-glyceraldehyde 3-phosphate + glycerone phosphate  (intracellular)
   Genes: MUO_01985 or MUO_10950 or MUO_10955 or MUO_12760
   KEGG R01068, R01070

2. D-glyceraldehyde-3-phosphate:NAD+ oxidoreductase (phosphorylating), EC 1.2.1.12, 1.2.1.13, 1.2.1.59
   H(+) + NADH(2-) + 3-phosphonato-D-glyceroyl phosphate(4-) <-> D-glyceraldehyde 3-phosphate + NAD(+) + phosphate  (intracellular)
   Genes: MUO_12275
   KEGG R01061

3. D-glyceraldehyde-3-phosphate aldose-ketose-isomerase, EC 5.3.1.1
   glycerone phosphate <-> D-glyceraldehyde 3-phosphate  (intracellular)
   Genes: MUO_01915 or MUO_12265
   KEGG R01015

4. Sedoheptulose-7-phosphate:D-glyceraldehyde-3-phosphate glycolaldehyde transferase, EC 2.2.1.1
   sedoheptulose 7-phosphate(2-) + D-glyceraldehyde 3-phosphate <-> D-xylulose 5-phosphate(2-) + D-ribose 5-phosphate  (intracellular)
   Genes: MUO_01895 or MUO_05435 or MUO_05440 or MUO_06750 or MUO_13315
   KEGG R01641

5. D-ribose-5-phosphate aldose-ketose-isomerase, EC 5.3.1.20, 5.3.1.6
   D-ribulose 5-phosphate(2-) <-> D-ribose 5-phosphate  (intracellular)
   Genes: MUO_01910 or MUO_02745 or MUO_05150 or MUO_13325 or MUO_13385
   KEGG R01056

6. D-Ribulose-5-phosphate 3-epimerase, EC 5.1.3.1
   D-xylulose 5-phosphate(2-) <-> D-ribulose 5-phosphate(2-)  (intracellular)
   Genes: MUO_02750 or MUO_02780 or MUO_09335 or MUO_13310 or MUO_13320
   KEGG R01529

7. D-Fructose 6-phosphate:D-glyceraldehyde-3-phosphate glycolaldehyde transferase, EC 2.2.1.1
   D-xylulose 5-phosphate(2-) + D-erythrose 4-phosphate(2-) <-> D-glyceraldehyde 3-phosphate + beta-D-fructofuranose 6-phosphate(2-)  (intracellular)
   Genes: MUO_01895 or MUO_05435 or MUO_05440 or MUO_06750 or MUO_13315
   KEGG R01067, R01830

8. D-glyceraldehyde-3-phosphate:NADP+ oxidoreductase (phosphorylating), EC 1.2.1.13, 1.2.1.59
   H(+) + 3-phosphonato-D-glyceroyl phosphate(4-) + NADPH <-> NADP(+) + D-glyceraldehyde 3-phosphate + phosphate  (intracellular)
   Genes: MUO_12275
   KEGG R01063

9. D-Fructose-1,6-bisphosphate 1-phosphohydrolase, EC 3.1.3.11
   H2O + D-fructofuranose 1,6-bisphosphate(4-) <-> beta-D-fructofuranose 6-phosphate(2-) + phosphate  (intracellular)
   Genes: MUO_04410 or MUO_08085
   KEGG R00762, R04780

10. (S)-malate:NAD+ oxidoreductase (decarboxylating), EC 1.1.1.38, 1.1.1.39, 1.1.1.40, 4.1.1.3
   NAD(+) + (S)-malate <-> NADH(2-) + CO(2) + pyruvate  (intracellular)
   Genes: MUO_09825
   KEGG R00214

11. ATP:pyruvate,phosphate phosphotransferase, EC 2.7.9.1
   pyruvate + ATP + phosphate <-> H(+) + diphosphate(3-) + AMP + phosphoenolpyruvate  (intracellular)
   Genes: MUO_09580
   KEGG R00206

12. L-Alanine:2-oxoglutarate aminotransferase, EC 2.6.1.2
   pyruvate + L-glutamate <-> 2-oxoglutarate + L-alanine zwitterion  (intracellular)
   Genes: MUO_08125 or MUO_09735
   KEGG R00258

13. L-Aspartate:2-oxoglutarate aminotransferase, EC 2.6.1.1
   oxaloacetate + L-glutamate <-> 2-oxoglutarate + L-aspartate(1-)  (intracellular)
   Genes: MUO_09735
   KEGG R00355

14. Sedoheptulose 1,7-bisphosphate D-glyceraldehyde-3-phosphate-lyase, EC 4.1.2.-, 4.1.2.13
   D-erythrose 4-phosphate(2-) + glycerone phosphate <-> sedoheptulose 1,7-bisphosphate(4-)  (intracellular)
   Genes: MUO_01985 or MUO_10950 or MUO_10955 or MUO_12760
   KEGG R01829

15. ATP:3-phospho-D-glycerate 1-phosphotransferase, EC 2.7.2.3
   3-phosphonato-D-glyceroyl phosphate(4-) + ADP <-> 3-phospho-D-glycerate + ATP  (intracellular)
   Genes: MUO_12270
   KEGG R01512

Genes: MUO_01985, MUO_10950, MUO_10955, MUO_12760, MUO_12275, MUO_01915, MUO_12265, MUO_04410, MUO_08085, MUO_12270, MUO_01895, MUO_05435, MUO_05440, MUO_06750, MUO_13315, MUO_01910, MUO_02745, MUO_05150, MUO_13325, MUO_13385, MUO_02750, MUO_02780, MUO_09335, MUO_13310, MUO_13320, MUO_09735, MUO_09580, MUO_09825, MUO_08125

Subsystem: Carbon fixation in photosynthetic organisms